AGORA 1.03 Ruminococcus sp. 5_1_39BFAA: Fatty acid synthesis
Organism: Ruminococcus sp. 5_1_39BFAA
91 reactions and 12 genes.

reaction | equation | compartment | EC | gene rule | PMID
3-oxoacyl-[acyl-carrier-protein] synthase (n-C10:0) | H+ + Malonyl-[acyl-carrier protein] + Octanoyl-ACP (n-C8:0ACP) => 3-Oxodecanoyl-[acyl-carrier protein] + acyl carrier protein + CO2 | cytosol | 2.3.1.86 | 457412.4.peg.689 | -
3-oxoacyl-[acyl-carrier-protein] reductase (n-C10:0) | 3-Oxodecanoyl-[acyl-carrier protein] + H+ + NADPH <=> (R)-3-Hydroxydecanoyl-[acyl-carrier protein] + NADP+ | cytosol | 1.1.1.100, 2.3.1.-, 2.3.1.85 | 457412.4.peg.1397 or 457412.4.peg.2033 or 457412.4.peg.3377 or 457412.4.peg.583 or 457412.4.peg.690 or 457412.4.peg.898 | -
3-hydroxyacyl-[acyl-carrier-protein] dehydratase (n-C10:0) | (R)-3-Hydroxydecanoyl-[acyl-carrier protein] => H2O + trans-Dec-2-enoyl-[acyl-carrier protein] | cytosol | 2.3.1.-, 2.3.1.85, 2.3.1.86 | 457412.4.peg.687 | -
acyl-[acyl-carrier-protein] synthetase  (n-C12:0) | acyl carrier protein + ATP + laurate => AMP + Dodecanoyl-ACP (n-C12:0ACP) + Diphosphate | cytosol | 6.2.1. | - | -
3-oxoacyl-[acyl-carrier-protein] synthase (n-C14:0) | Dodecanoyl-ACP (n-C12:0ACP) + H+ + Malonyl-[acyl-carrier protein] => 3-Oxotetradecanoyl-[acyl-carrier protein] + acyl carrier protein + CO2 | cytosol | 2.3.1.86 | 457412.4.peg.689 | -
3-oxoacyl-[acyl-carrier-protein] reductase (n-C14:0) | 3-Oxotetradecanoyl-[acyl-carrier protein] + H+ + NADPH <=> (R)-3-Hydroxytetradecanoyl-[acyl-carrier protein] + NADP+ | cytosol | 1.1.1.100, 2.3.1.-, 2.3.1.85 | 457412.4.peg.1397 or 457412.4.peg.2033 or 457412.4.peg.3377 or 457412.4.peg.583 or 457412.4.peg.690 or 457412.4.peg.898 | -
3-hydroxyacyl-[acyl-carrier-protein] dehydratase (n-C14:0) | (R)-3-Hydroxytetradecanoyl-[acyl-carrier protein] => H2O + trans-Tetradec-2-enoyl-[acyl-carrier protein] | cytosol | 2.3.1.-, 2.3.1.85, 2.3.1.86 | 457412.4.peg.687 | -
10-methyl-undecanoyl-ACPmalonyl-[acyl-carrier-protein] C-acyltransferase (decarboxylating) | 10-methyl-undecanoyl-ACP + H+ + Malonyl-[acyl-carrier protein] => 12-methyl-3-oxo-tridecanoyl-ACP + acyl carrier protein + CO2 | cytosol | - | 457412.4.peg.689 | -
12-methyl-3-oxo-tridecanoyl-ACPNADP+ oxidoreductase | 12-methyl-3-oxo-tridecanoyl-ACP + H+ + NADPH <=> 12-methyl-3-hydroxy-tridecanoyl-ACP + NADP+ | cytosol | - | 457412.4.peg.1397 or 457412.4.peg.2033 or 457412.4.peg.3377 or 457412.4.peg.583 or 457412.4.peg.690 or 457412.4.peg.898 | -
12-methyl-3-hydroxy-tridecanoyl-ACP hydro-lyase | 12-methyl-3-hydroxy-tridecanoyl-ACP => 12-methyl-trans-tridec-2-enoyl-ACP + H2O | cytosol | - | 457412.4.peg.687 | -
10-methyl-dodecanoyl-ACPmalonyl-[acyl-carrier-protein] C-acyltransferase (decarboxylating) | 10-methyl-dodecanoyl-ACP + H+ + Malonyl-[acyl-carrier protein] => 12-methyl-3-oxo-tetra-decanoyl-ACP + acyl carrier protein + CO2 | cytosol | - | 457412.4.peg.689 | -
12-methyl-3-oxo-tetra-decanoyl-ACPNADP+ oxidoreductase | 12-methyl-3-oxo-tetra-decanoyl-ACP + H+ + NADPH <=> 12-methyl-3-hydroxy-tetra-decanoyl-ACP + NADP+ | cytosol | - | 457412.4.peg.1397 or 457412.4.peg.2033 or 457412.4.peg.3377 or 457412.4.peg.583 or 457412.4.peg.690 or 457412.4.peg.898 | -
12-methyl-3-hydroxy-tetra-decanoyl-ACP hydro-lyase | 12-methyl-3-hydroxy-tetra-decanoyl-ACP => 12-methyl-trans-tetra-dec-2-enoyl-ACP + H2O | cytosol | - | 457412.4.peg.687 | -
11-methyl-dodecanoyl-ACPmalonyl-[acyl-carrier-protein] C-acyltransferase (decarboxylating) | 11-methyl-dodecanoyl-ACP + H+ + Malonyl-[acyl-carrier protein] => 13-methyl-3-oxo-tetra-decanoyl-ACP + acyl carrier protein + CO2 | cytosol | - | 457412.4.peg.689 | -
13-methyl-3-oxo-tetra-decanoyl-ACPNADP+ oxidoreductase | 13-methyl-3-oxo-tetra-decanoyl-ACP + H+ + NADPH <=> 13-methyl-3-hydroxy-tetra-decanoyl-ACP + NADP+ | cytosol | - | 457412.4.peg.1397 or 457412.4.peg.2033 or 457412.4.peg.3377 or 457412.4.peg.583 or 457412.4.peg.690 or 457412.4.peg.898 | -
13-methyl-3-hydroxy-tetra-decanoyl-ACP hydro-lyase | 13-methyl-3-hydroxy-tetra-decanoyl-ACP => 13-methyl-trans-tetra-dec-2-enoyl-ACP + H2O | cytosol | - | 457412.4.peg.687 | -
3-oxoacyl-[acyl-carrier-protein] synthase (n-C12:0) | Decanoyl-ACP (n-C10:0ACP) + H+ + Malonyl-[acyl-carrier protein] => 3-Oxododecanoyl-[acyl-carrier protein] + acyl carrier protein + CO2 | cytosol | 2.3.1.86 | 457412.4.peg.689 | -
3-oxoacyl-[acyl-carrier-protein] reductase (n-C12:0) | 3-Oxododecanoyl-[acyl-carrier protein] + H+ + NADPH <=> (R)-3-Hydroxydodecanoyl-[acyl-carrier protein] + NADP+ | cytosol | 1.1.1.100, 2.3.1.-, 2.3.1.85 | 457412.4.peg.1397 or 457412.4.peg.2033 or 457412.4.peg.3377 or 457412.4.peg.583 or 457412.4.peg.690 or 457412.4.peg.898 | -
3-hydroxyacyl-[acyl-carrier-protein] dehydratase (n-C12:0) | (R)-3-Hydroxydodecanoyl-[acyl-carrier protein] => H2O + trans-Dodec-2-enoyl-[acyl-carrier protein] | cytosol | 2.3.1.-, 2.3.1.85, 2.3.1.86 | 457412.4.peg.687 | -
12-methyl-tridecanoyl-ACPmalonyl-[acyl-carrier-protein] C-acyltransferase (decarboxylating) | 12-methyl-tridecanoyl-ACP + H+ + Malonyl-[acyl-carrier protein] => 14-methyl-3-oxo-pentadecanoyl-ACP + acyl carrier protein + CO2 | cytosol | - | 457412.4.peg.689 | -
14-methyl-3-oxo-pentadecanoyl-ACPNADP+ oxidoreductase | 14-methyl-3-oxo-pentadecanoyl-ACP + H+ + NADPH <=> 14-methyl-3-hydroxy-pentadecanoyl-ACP + NADP+ | cytosol | - | 457412.4.peg.1397 or 457412.4.peg.2033 or 457412.4.peg.3377 or 457412.4.peg.583 or 457412.4.peg.690 or 457412.4.peg.898 | -
14-methyl-3-hydroxy-pentadecanoyl-ACP hydro-lyase | 14-methyl-3-hydroxy-pentadecanoyl-ACP => 14-methyl-trans-pentadec-2-enoyl-ACP + H2O | cytosol | - | 457412.4.peg.687 | -
12-methyl-tetra-decanoyl-ACPmalonyl-[acyl-carrier-protein] C-acyltransferase (decarboxylating) | 12-methyl-tetra-decanoyl-ACP + H+ + Malonyl-[acyl-carrier protein] => 14-methyl-3-oxo-hexa-decanoyl-ACP + acyl carrier protein + CO2 | cytosol | - | 457412.4.peg.689 | -
14-methyl-3-oxo-hexa-decanoyl-ACPNADP+ oxidoreductase | 14-methyl-3-oxo-hexa-decanoyl-ACP + H+ + NADPH <=> 14-methyl-3-hydroxy-hexa-decanoyl-ACP + NADP+ | cytosol | - | 457412.4.peg.1397 or 457412.4.peg.2033 or 457412.4.peg.3377 or 457412.4.peg.583 or 457412.4.peg.690 or 457412.4.peg.898 | -
14-methyl-3-hydroxy-hexa-decanoyl-ACP hydro-lyase | 14-methyl-3-hydroxy-hexa-decanoyl-ACP => 14-methyl-trans-hexa-dec-2-enoyl-ACP + H2O | cytosol | - | 457412.4.peg.687 | -
13-methyl-tetra-decanoyl-ACPmalonyl-[acyl-carrier-protein] C-acyltransferase (decarboxylating) | 13-methyl-tetra-decanoyl-ACP + H+ + Malonyl-[acyl-carrier protein] => 15-methyl-3-oxo-hexa-decanoyl-ACP + acyl carrier protein + CO2 | cytosol | - | 457412.4.peg.689 | -
15-methyl-3-oxo-hexa-decanoyl-ACPNADP+ oxidoreductase | 15-methyl-3-oxo-hexa-decanoyl-ACP + H+ + NADPH <=> 15-methyl-3-hydroxy-hexa-decanoyl-ACP + NADP+ | cytosol | - | 457412.4.peg.1397 or 457412.4.peg.2033 or 457412.4.peg.3377 or 457412.4.peg.583 or 457412.4.peg.690 or 457412.4.peg.898 | -
15-methyl-3-hydroxy-hexa-decanoyl-ACP hydro-lyase | 15-methyl-3-hydroxy-hexa-decanoyl-ACP => 15-methyl-trans-hexa-dec-2-enoyl-ACP + H2O | cytosol | - | 457412.4.peg.687 | -
3-oxoacyl-[acyl-carrier-protein] synthase (n-C16:0) | H+ + Malonyl-[acyl-carrier protein] + Myristoyl-ACP (n-C14:0ACP) => 3-Oxohexadecanoyl-[acyl-carrier protein] + acyl carrier protein + CO2 | cytosol | 2.3.1.86 | 457412.4.peg.689 | -
3-oxoacyl-[acyl-carrier-protein] reductase (n-C16:0) | 3-Oxohexadecanoyl-[acyl-carrier protein] + H+ + NADPH <=> R-3-hydroxypalmitoyl-[acyl-carrier protein] + NADP+ | cytosol | 1.1.1.100, 2.3.1.-, 2.3.1.85 | 457412.4.peg.1397 or 457412.4.peg.2033 or 457412.4.peg.3377 or 457412.4.peg.583 or 457412.4.peg.690 or 457412.4.peg.898 | -
3-hydroxyacyl-[acyl-carrier-protein] dehydratase (n-C16:0) | R-3-hydroxypalmitoyl-[acyl-carrier protein] => H2O + trans-Hexadec-2-enoyl-[acyl-carrier protein] | cytosol | 2.3.1.-, 2.3.1.85, 2.3.1.86 | 457412.4.peg.687 | -
3-oxoacyl-[acyl-carrier-protein] synthase (n-C18:0) | H+ + Malonyl-[acyl-carrier protein] + Palmitoyl-ACP (n-C16:0ACP) => 3-Oxooctadecanoyl-[acyl-carrier protein] + acyl carrier protein + CO2 | cytosol | 2.3.1.41 | 457412.4.peg.689 | -
3-oxoacyl-[acyl-carrier-protein] reductase (n-C18:0) | 3-Oxooctadecanoyl-[acyl-carrier protein] + H+ + NADPH <=> (R)-3-Hydroxyoctadecanoyl-[acyl-carrier protein] + NADP+ | cytosol | 1.1.1.100 | 457412.4.peg.1397 or 457412.4.peg.2033 or 457412.4.peg.3377 or 457412.4.peg.583 or 457412.4.peg.690 or 457412.4.peg.898 | -
3-hydroxyacyl-[acyl-carrier-protein] dehydratase (n-C18:0) | (R)-3-Hydroxyoctadecanoyl-[acyl-carrier protein] => H2O + trans-octadec-2-enoyl-[acyl-carrier protein] | cytosol | 2.3.1.-, 4.2.1.-, 4.2.1.61 | 457412.4.peg.687 | -
2-methylpropionyl-ACPmalonyl-[acyl-carrier-protein] C-acyltransferase (decarboxylating) | 2-methylpropionyl-ACP,isobutyryl-ACP + H+ + Malonyl-[acyl-carrier protein] => 4-methyl-3-oxo-pentanoyl-ACP + acyl carrier protein + CO2 | cytosol | - | 457412.4.peg.689 | -
4-methyl-3-oxo-pentanoyl-ACPNADP+ oxidoreductase | 4-methyl-3-oxo-pentanoyl-ACP + H+ + NADPH <=> 4-methyl-3-hydroxy-pentanoyl-ACP + NADP+ | cytosol | - | 457412.4.peg.1397 or 457412.4.peg.2033 or 457412.4.peg.3377 or 457412.4.peg.583 or 457412.4.peg.690 or 457412.4.peg.898 | -
4-methyl-3-hydroxy-pentanoyl-ACP hydro-lyase | 4-methyl-3-hydroxy-pentanoyl-ACP => 4-methyl-trans-pent-2-enoyl-ACP + H2O | cytosol | - | 457412.4.peg.687 | -
3-methylbutanoyl-ACPmalonyl-[acyl-carrier-protein] C-acyltransferase (decarboxylating) | 3-methylbutanoyl-ACP,isovaleryl-ACP + H+ + Malonyl-[acyl-carrier protein] => 5-methyl-3-oxo-hexanoyl-ACP + acyl carrier protein + CO2 | cytosol | - | 457412.4.peg.689 | -
5-methyl-3-oxo-hexanoyl-ACPNADP+ oxidoreductase | 5-methyl-3-oxo-hexanoyl-ACP + H+ + NADPH <=> 5-methyl-3-hydroxy-hexanoyl-ACP + NADP+ | cytosol | - | 457412.4.peg.1397 or 457412.4.peg.2033 or 457412.4.peg.3377 or 457412.4.peg.583 or 457412.4.peg.690 or 457412.4.peg.898 | -
5-methyl-3-hydroxy-hexanoyl-ACP hydro-lyase | 5-methyl-3-hydroxy-hexanoyl-ACP => 5-methyl-trans-hex-2-enoyl-ACP + H2O | cytosol | - | 457412.4.peg.687 | -
4-methyl-3-oxo-hexanoyl-ACPmalonyl-[acyl-carrier-protein] C-acyltransferase (decarboxylating) | 2-methylbutanoyl-ACP,2-methylbutyryl-ACP + H+ + Malonyl-[acyl-carrier protein] => 4-methyl-3-oxo-hexanoyl-ACP + acyl carrier protein + CO2 | cytosol | - | 457412.4.peg.689 | -
4-methyl-3-oxo-hexanoyl-ACPNADP+ oxidoreductase | 4-methyl-3-oxo-hexanoyl-ACP + H+ + NADPH <=> 4-methyl-3-hydroxy-hexanoyl-ACP + NADP+ | cytosol | - | 457412.4.peg.1397 or 457412.4.peg.2033 or 457412.4.peg.3377 or 457412.4.peg.583 or 457412.4.peg.690 or 457412.4.peg.898 | -
4-methyl-3-hydroxy-hexanoyl-ACP hydro-lyase | 4-methyl-3-hydroxy-hexanoyl-ACP => 4-methyl-trans-hex-2-enoyl-ACP + H2O | cytosol | - | 457412.4.peg.687 | -
4-methyl-pentanoyl-ACPmalonyl-[acyl-carrier-protein] C-acyltransferase (decarboxylating) | 4-methyl-pentanoyl-ACP + H+ + Malonyl-[acyl-carrier protein] => 6-methyl-3-oxo-heptanoyl-ACP + acyl carrier protein + CO2 | cytosol | - | 457412.4.peg.689 | -
6-methyl-3-oxo-heptanoyl-ACPNADP+ oxidoreductase | 6-methyl-3-oxo-heptanoyl-ACP + H+ + NADPH <=> 6-methyl-3-hydroxy-heptanoyl-ACP + NADP+ | cytosol | - | 457412.4.peg.1397 or 457412.4.peg.2033 or 457412.4.peg.3377 or 457412.4.peg.583 or 457412.4.peg.690 or 457412.4.peg.898 | -
6-methyl-3-hydroxy-heptanoyl-ACP hydro-lyase | 6-methyl-3-hydroxy-heptanoyl-ACP => 6-methyl-trans-hept-2-enoyl-ACP + H2O | cytosol | - | 457412.4.peg.687 | -
4-methyl-hexanoyl-ACPmalonyl-[acyl-carrier-protein] C-acyltransferase (decarboxylating) | 4-methyl-hexanoyl-ACP + H+ + Malonyl-[acyl-carrier protein] => 6-methyl-3-oxo-octanoyl-ACP + acyl carrier protein + CO2 | cytosol | - | 457412.4.peg.689 | -
6-methyl-3-oxo-octanoyl-ACPNADP+ oxidoreductase | 6-methyl-3-oxo-octanoyl-ACP + H+ + NADPH <=> 6-methyl-3-hydroxy-octanoyl-ACP + NADP+ | cytosol | - | 457412.4.peg.1397 or 457412.4.peg.2033 or 457412.4.peg.3377 or 457412.4.peg.583 or 457412.4.peg.690 or 457412.4.peg.898 | -
6-methyl-3-hydroxy-octanoyl-ACP hydro-lyase | 6-methyl-3-hydroxy-octanoyl-ACP => 6-methyl-trans-oct-2-enoyl-ACP + H2O | cytosol | - | 457412.4.peg.687 | -
5-methyl-hexanoyl-ACPmalonyl-[acyl-carrier-protein] C-acyltransferase (decarboxylating) | 5-methyl-hexanoyl-ACP + H+ + Malonyl-[acyl-carrier protein] => 7-methyl-3-oxo-octanoyl-ACP + acyl carrier protein + CO2 | cytosol | - | 457412.4.peg.689 | -
7-methyl-3-oxo-octanoyl-ACPNADP+ oxidoreductase | 7-methyl-3-oxo-octanoyl-ACP + H+ + NADPH <=> 7-methyl-3-hydroxy-octanoyl-ACP + NADP+ | cytosol | - | 457412.4.peg.1397 or 457412.4.peg.2033 or 457412.4.peg.3377 or 457412.4.peg.583 or 457412.4.peg.690 or 457412.4.peg.898 | -
7-methyl-3-hydroxy-octanoyl-ACP hydro-lyase | 7-methyl-3-hydroxy-octanoyl-ACP => 7-methyl-trans-oct-2-enoyl-ACP + H2O | cytosol | - | 457412.4.peg.687 | -
3-oxoacyl-[acyl-carrier-protein] synthase (n-C6:0) | Butyryl-ACP (n-C4:0ACP) + H+ + Malonyl-[acyl-carrier protein] => 3-Oxohexanoyl-[acyl-carrier protein] + acyl carrier protein + CO2 | cytosol | 2.3.1.86 | 457412.4.peg.689 | -
3-oxoacyl-[acyl-carrier-protein] reductase (n-C6:0) | 3-Oxohexanoyl-[acyl-carrier protein] + H+ + NADPH <=> (R)-3-Hydroxyhexanoyl-[acyl-carrier protein] + NADP+ | cytosol | 1.1.1.100, 2.3.1.-, 2.3.1.85 | 457412.4.peg.1397 or 457412.4.peg.2033 or 457412.4.peg.3377 or 457412.4.peg.583 or 457412.4.peg.690 or 457412.4.peg.898 | -
3-hydroxyacyl-[acyl-carrier-protein] dehydratase (n-C6:0) | (R)-3-Hydroxyhexanoyl-[acyl-carrier protein] => H2O + trans-Hex-2-enoyl-[acyl-carrier protein] | cytosol | 2.3.1.-, 2.3.1.85, 2.3.1.86 | 457412.4.peg.687 | -
6-methyl-heptanoyl-ACPmalonyl-[acyl-carrier-protein] C-acyltransferase (decarboxylating) | 6-methyl-heptanoyl-ACP + H+ + Malonyl-[acyl-carrier protein] => 8-methyl-3-oxo-nonanoyl-ACP + acyl carrier protein + CO2 | cytosol | - | 457412.4.peg.689 | -
8-methyl-3-oxo-nonanoyl-ACPNADP+ oxidoreductase | 8-methyl-3-oxo-nonanoyl-ACP + H+ + NADPH <=> 8-methyl-3-hydroxy-nonanoyl-ACP + NADP+ | cytosol | - | 457412.4.peg.1397 or 457412.4.peg.2033 or 457412.4.peg.3377 or 457412.4.peg.583 or 457412.4.peg.690 or 457412.4.peg.898 | -
8-methyl-3-hydroxy-nonanoyl-ACP hydro-lyase | 8-methyl-3-hydroxy-nonanoyl-ACP => 8-methyl-trans-non-2-enoyl-ACP + H2O | cytosol | - | 457412.4.peg.687 | -
6-methyl-octanoyl-ACPmalonyl-[acyl-carrier-protein] C-acyltransferase (decarboxylating) | 6-methyl-octanoyl-ACP + H+ + Malonyl-[acyl-carrier protein] => 8-methyl-3-oxo-decanoyl-ACP + acyl carrier protein + CO2 | cytosol | - | 457412.4.peg.689 | -
8-methyl-3-oxo-decanoyl-ACPNADP+ oxidoreductase | 8-methyl-3-oxo-decanoyl-ACP + H+ + NADPH <=> 8-methyl-3-hydroxy-decanoyl-ACP + NADP+ | cytosol | - | 457412.4.peg.1397 or 457412.4.peg.2033 or 457412.4.peg.3377 or 457412.4.peg.583 or 457412.4.peg.690 or 457412.4.peg.898 | -
8-methyl-3-hydroxy-decanoyl-ACP hydro-lyase | 8-methyl-3-hydroxy-decanoyl-ACP => 8-methyl-trans-dec-2-enoyl-ACP + H2O | cytosol | - | 457412.4.peg.687 | -
7-methyl-octanoyl-ACPmalonyl-[acyl-carrier-protein] C-acyltransferase (decarboxylating) | 7-methyl-octanoyl-ACP + H+ + Malonyl-[acyl-carrier protein] => 9-methyl-3-oxo-decanoyl-ACP + acyl carrier protein + CO2 | cytosol | - | 457412.4.peg.689 | -
9-methyl-3-oxo-decanoyl-ACPNADP+ oxidoreductase | 9-methyl-3-oxo-decanoyl-ACP + H+ + NADPH <=> 9-methyl-3-hydroxy-decanoyl-ACP + NADP+ | cytosol | - | 457412.4.peg.1397 or 457412.4.peg.2033 or 457412.4.peg.3377 or 457412.4.peg.583 or 457412.4.peg.690 or 457412.4.peg.898 | -
9-methyl-3-hydroxy-decanoyl-ACP hydro-lyase | 9-methyl-3-hydroxy-decanoyl-ACP => 9-methyl-trans-dec-2-enoyl-ACP + H2O | cytosol | - | 457412.4.peg.687 | -
3-oxoacyl-[acyl-carrier-protein] synthase (n-C8:0) | H+ + Hexanoyl-ACP (n-C6:0ACP) + Malonyl-[acyl-carrier protein] => 3-Oxooctanoyl-[acyl-carrier protein] + acyl carrier protein + CO2 | cytosol | 2.3.1.86 | 457412.4.peg.689 | -
3-oxoacyl-[acyl-carrier-protein] reductase (n-C8:0) | 3-Oxooctanoyl-[acyl-carrier protein] + H+ + NADPH <=> (R)-3-Hydroxyoctanoyl-[acyl-carrier protein] + NADP+ | cytosol | 1.1.1.100, 2.3.1.-, 2.3.1.85 | 457412.4.peg.1397 or 457412.4.peg.2033 or 457412.4.peg.3377 or 457412.4.peg.583 or 457412.4.peg.690 or 457412.4.peg.898 | -
3-hydroxyacyl-[acyl-carrier-protein] dehydratase (n-C8:0) | (R)-3-Hydroxyoctanoyl-[acyl-carrier protein] => H2O + trans-Oct-2-enoyl-[acyl-carrier protein] | cytosol | 2.3.1.-, 2.3.1.85, 2.3.1.86 | 457412.4.peg.687 | -
8-methyl-decanoyl-ACPmalonyl-[acyl-carrier-protein] C-acyltransferase (decarboxylating) | 8-methyl-decanoyl-ACP + H+ + Malonyl-[acyl-carrier protein] => 10-methyl-3-oxo-dodecanoyl-ACP + acyl carrier protein + CO2 | cytosol | - | 457412.4.peg.689 | -
10-methyl-3-oxo-dodecanoyl-ACPNADP+ oxidoreductase | 10-methyl-3-oxo-dodecanoyl-ACP + H+ + NADPH <=> 10-methyl-3-hydroxy-dodecanoyl-ACP + NADP+ | cytosol | - | 457412.4.peg.1397 or 457412.4.peg.2033 or 457412.4.peg.3377 or 457412.4.peg.583 or 457412.4.peg.690 or 457412.4.peg.898 | -
10-methyl-3-hydroxy-dodecanoyl-ACP hydro-lyase | 10-methyl-3-hydroxy-dodecanoyl-ACP => 10-methyl-trans-dodec-2-enoyl-ACP + H2O | cytosol | - | 457412.4.peg.687 | -
8-methyl-nonanoyl-ACPmalonyl-[acyl-carrier-protein] C-acyltransferase (decarboxylating) | 8-methyl-nonanoyl-ACP + H+ + Malonyl-[acyl-carrier protein] => 10-methyl-3-oxo-undecanoyl-ACP + acyl carrier protein + CO2 | cytosol | - | 457412.4.peg.689 | -
10-methyl-3-oxo-undecanoyl-ACPNADP+ oxidoreductase | 10-methyl-3-oxo-undecanoyl-ACP + H+ + NADPH <=> 10-methyl-3-hydroxy-undecanoyl-ACP + NADP+ | cytosol | - | 457412.4.peg.1397 or 457412.4.peg.2033 or 457412.4.peg.3377 or 457412.4.peg.583 or 457412.4.peg.690 or 457412.4.peg.898 | -
10-methyl-3-hydroxy-undecanoyl-ACP hydro-lyase | 10-methyl-3-hydroxy-undecanoyl-ACP => 10-methyl-trans-undec-2-enoyl-ACP + H2O | cytosol | - | 457412.4.peg.687 | -
9-methyl-decanoyl-ACPmalonyl-[acyl-carrier-protein] C-acyltransferase (decarboxylating) | 9-methyl-decanoyl-ACP + H+ + Malonyl-[acyl-carrier protein] => 11-methyl-3-oxo-dodecanoyl-ACP + acyl carrier protein + CO2 | cytosol | - | 457412.4.peg.689 | -
11-methyl-3-oxo-dodecanoyl-ACPNADP+ oxidoreductase | 11-methyl-3-oxo-dodecanoyl-ACP + H+ + NADPH <=> 11-methyl-3-hydroxy-dodecanoyl-ACP + NADP+ | cytosol | - | 457412.4.peg.1397 or 457412.4.peg.2033 or 457412.4.peg.3377 or 457412.4.peg.583 or 457412.4.peg.690 or 457412.4.peg.898 | -
11-methyl-3-hydroxy-dodecanoyl-ACP hydro-lyase | 11-methyl-3-hydroxy-dodecanoyl-ACP => 11-methyl-trans-dodec-2-enoyl-ACP + H2O | cytosol | - | 457412.4.peg.687 | -
fatty-acid--CoA ligase (tetradecanoate) | ATP + CoA + tetradecanoate (n-C14:0) <=> AMP + Diphosphate + Tetradecanoyl-CoA (n-C14:0CoA) | cytosol | - | 457412.4.peg.1273 or 457412.4.peg.2477 or 457412.4.peg.3420 or 457412.4.peg.889 | -
fatty-acid--CoA ligase (hexadecanoate) | ATP + CoA + Hexadecanoate (n-C16:0) <=> AMP + Palmitoyl-CoA (n-C16:0CoA) + Diphosphate | cytosol | 6.2.1.3 | 457412.4.peg.1273 or 457412.4.peg.2477 or 457412.4.peg.3420 or 457412.4.peg.889 | -
Fatty-Acid- Coenzyme A Ligase (Hexadecenoate) | ATP + CoA + Hexadecenoate (n-C16:1) <=> AMP + Hexadecenoyl-CoA (n-C16:1CoA) + Diphosphate | cytosol | - | 457412.4.peg.1273 or 457412.4.peg.2477 or 457412.4.peg.3420 or 457412.4.peg.889 | -
fatty-acid--CoA ligase (octadecanoate) | ATP + CoA + octadecanoate (n-C18:0) <=> AMP + Diphosphate + Stearoyl-CoA (n-C18:0CoA) | cytosol | 6.2.1.3 | 457412.4.peg.1273 or 457412.4.peg.2477 or 457412.4.peg.3420 or 457412.4.peg.889 | -
fatty-acid--CoA ligase (octadecenoate) | ATP + CoA + octadecenoate (n-C18:1) <=> AMP + Octadecenoyl-CoA (n-C18:1CoA) + Diphosphate | cytosol | - | 457412.4.peg.1273 or 457412.4.peg.2477 or 457412.4.peg.3420 or 457412.4.peg.889 | -
fatty-acid--CoA ligase (ANTEISO15) | ATP + CoA + Fatty acid (Anteiso-C15:0) <=> fa4coa,Anteiso-C15:0 CoA Anteisopentadecanoyl-CoA + AMP + Diphosphate | cytosol | - | 457412.4.peg.1273 or 457412.4.peg.2477 or 457412.4.peg.3420 or 457412.4.peg.889 | -
fatty-acid--CoA ligase (ANTEISO17) | ATP + CoA + Fatty acid (Anteiso-C17:0) <=> fa12coa,Anteiso-C17:0 CoA Anteisoheptadecanoyl-CoA + AMP + Diphosphate | cytosol | - | 457412.4.peg.1273 or 457412.4.peg.2477 or 457412.4.peg.3420 or 457412.4.peg.889 | -
fatty-acid--CoA ligase (ISO14) | ATP + CoA + Fatty acid (Iso-C14:0) <=> AMP + fa1coa,Iso-C14:0 CoA Isotetradecanoyl-CoA + Diphosphate | cytosol | - | 457412.4.peg.1273 or 457412.4.peg.2477 or 457412.4.peg.3420 or 457412.4.peg.889 | -
fatty-acid--CoA ligase (ISO15) | ATP + CoA + Fatty acid (Iso-C15:0) <=> AMP + fa3coa,Iso-C15:0 CoA Isopentadecanoyl-CoA + Diphosphate | cytosol | - | 457412.4.peg.1273 or 457412.4.peg.2477 or 457412.4.peg.3420 or 457412.4.peg.889 | -
fatty-acid--CoA ligase (ISO16) | ATP + CoA + Fatty acid (iso-C16:0) <=> AMP + fa6coa,Iso-C16:0 CoA Isohexadecanoyl-CoA + Diphosphate | cytosol | - | 457412.4.peg.1273 or 457412.4.peg.2477 or 457412.4.peg.3420 or 457412.4.peg.889 | -
fatty-acid--CoA ligase (ISO17) | ATP + CoA + Fatty acid (Iso-C17:0) <=> AMP + fa11coa, Iso-C17:0 CoA Isoheptadecanoyl-CoA + Diphosphate | cytosol | - | 457412.4.peg.1273 or 457412.4.peg.2477 or 457412.4.peg.3420 or 457412.4.peg.889 | -
beta-ketoacyl-ACP synthase | Acetyl-ACP + H+ + Malonyl-[acyl-carrier protein] => acyl carrier protein + Acetoacetyl-ACP + CO2 | cytosol | 2.3.1.-, 2.3.1.179, 2.3.1.180 | 457412.4.peg.689 | -
3-oxoacyl-[acyl-carrier-protein] reductase (n-C4:0) | Acetoacetyl-ACP + H+ + NADPH <=> (3R)-3-Hydroxyacyl-[acyl-carrier protein] + NADP+ | cytosol | 1.1.1.100 | 457412.4.peg.1397 or 457412.4.peg.2033 or 457412.4.peg.3377 or 457412.4.peg.583 or 457412.4.peg.690 or 457412.4.peg.898 | -
3-hydroxyacyl-[acyl-carrier-protein] dehydratase (n-C4:0) | (3R)-3-Hydroxyacyl-[acyl-carrier protein] => But-2-enoyl-[acyl-carrier protein] + H2O | cytosol | 4.2.1.58 | 457412.4.peg.687 | -
3-hydroxy-palmetoyl-ACP synthesis | 2 H+ + Malonyl-[acyl-carrier protein] + Myristoyl-ACP (n-C14:0ACP) + NADPH => R-3-hydroxypalmitoyl-[acyl-carrier protein] + acyl carrier protein + CO2 + NADP+ | cytosol | - | - | -

Genes: 457412.4.peg.687, 457412.4.peg.1397, 457412.4.peg.2033, 457412.4.peg.3377, 457412.4.peg.583, 457412.4.peg.690, 457412.4.peg.898, 457412.4.peg.689, 457412.4.peg.1273, 457412.4.peg.2477, 457412.4.peg.3420, 457412.4.peg.889